One subsystem of 136 (SBRG/bigg_models), a genome-scale metabolic model of an organism or community that the file does not name: 14 reactions and 13 genes.

- H2O + S-Adenosyl-L-homocysteine -> Adenine + S-Ribosyl-L-homocysteine in the cytosol. S-adenosylhomocysteine nucleosidase (EC 3.2.2.9), encoded by ECIAI39_0163.
- S-Ribosyl-L-homocysteine -> L-Homocysteine + 4,5-dihydroxy-2,3-pentanedione in the cytosol. S-ribosylhomocysteine cleavage enzyme (EC 4.4.1.21), encoded by ECIAI39_2877.
- 4,5-dihydroxy-2,3-pentanedione -> (2R,4S)-2-methyl-2,4-dihydroxydihydrofuran-3-one in the cytosol. 4,5-dihydroxy-2,3-pentanedione cyclization (spontaneous), spontaneous (no gene).
- (2R,4S)-2-methyl-2,4-dihydroxydihydrofuran-3-one + H2O -> (2R,4S)-2-methyl-2,3,3,4-tetrahydroxytetrahydrofuran in the cytosol. (2R,4S)-2-methyl-2,3,3,4-tetrahydroxytetrahydrofuran synthesis (spontaneous), spontaneous (no gene).
- 4,5-dihydroxy-2,3-pentanedione -> H2O + 4-hydroxy-5-methyl-3-2H-furanone in the cytosol. 4,5-dihydroxy-2,3-pentanedione cyclization (spontaneous), spontaneous (no gene).
- 5-Methyltetrahydrofolate + L-Homocysteine -> H+ + 5,6,7,8-Tetrahydrofolate + L-Methionine in the cytosol. Methionine synthase (EC 2.1.1.13), encoded by ECIAI39_4406 or ECIAI39_3180.
- ATP + H2O + L-Methionine -> Diphosphate + Phosphate + S-Adenosyl-L-methionine in the cytosol. Methionine adenosyltransferase (EC 2.5.1.6), encoded by ECIAI39_3360.
- L-Methionine + Hydrogen peroxide -> L-Methionine Sulfoxide + H2O in the cytosol. Methionine oxidation (spontaneous), spontaneous (no gene).
- Reduced thioredoxin + L-Methionine Sulfoxide -> H2O + Oxidized thioredoxin + L-Methionine in the cytosol. L-methionine-S-oxide reductase (EC 1.8.4.13, 1.8.4.14), encoded by (ECIAI39_4690 and ECIAI39_2790) or (ECIAI39_4690 and ECIAI39_3006).
- Hydrogen peroxide + L-Methionine -> H2O + L-methionine-R-sulfoxide in the cytosol. Methionine oxidation 2 (spontaneous), spontaneous (no gene).
- Reduced thioredoxin + L-methionine-R-sulfoxide -> H2O + Oxidized thioredoxin + L-Methionine in the cytosol. L-methionine-R-sulfoxide reductase (EC 1.8.4.14), encoded by (ECIAI39_1275 and ECIAI39_2790) or (ECIAI39_1275 and ECIAI39_3006).
- Succinyl-CoA + L-Homoserine -> O-Succinyl-L-homoserine + CoA in the cytosol. Homoserine O-succinyltransferase (EC 2.3.1.46), encoded by ECIAI39_4399.
- O-Succinyl-L-homoserine + L-Cysteine -> Succinate + L-Cystathionine + H+ in the cytosol. O-succinylhomoserine lyase (L-cysteine) (EC 2.5.1.48), encoded by ECIAI39_3055.
- H2O + L-Cystathionine -> Pyruvate + Ammonium + L-Homocysteine in the cytosol. Cystathionine b-lyase (EC 4.4.1.8), encoded by ECIAI39_1435 or ECIAI39_3502.

Subsystem: Methionine Metabolism